AGORA2 Streptococcus agalactiae GB00557: NAD metabolism
Organism: Streptococcus agalactiae GB00557
14 reactions and 17 genes.

1. NAD Kinase (NADK), EC 2.7.1.23
   ATP + NAD+ → ADP + H+ + NADP+  (cytosol)
   Genes: SAG0329_RS119710

2. NAD kinase (dTTP) (NADK2), EC 2.7.1.23
   dTTP + NAD+ → dTDP + H+ + NADP+  (cytosol)
   Genes: SAG0329_RS119710

3. nicotinamide-nucleotide adenylyltransferase (NMNAT), EC 2.7.7.1, 2.7.7.18
   ATP + H+ + NMN → NAD+ + Diphosphate  (cytosol)
   Genes: SAG0329_RS113450

4. NMN phosphatase (NMNPH), EC 3.1.3.2
   ADP + H+ + NMN → ATP + N-Ribosylnicotinamide  (cytosol)
   Genes: SAG0329_RS120105

5. Purine-Nucleoside Phosphorylase (PNP), EC 2.4.2.-, 2.4.2.1
   phosphate + N-Ribosylnicotinamide ⇌ H+ + Nicotinamide + alpha-D-Ribose 1-phosphate  (cytosol)
   Genes: (SAG0329_RS117300 or SAG0329_RS117310) or SAG0329_RS117300 or (WP_000173383.1 or WP_000022110.1)

6. nicotinamidase (NNAM), EC 3.5.1.19
   H2O + Nicotinamide → Nicotinate + Ammonium  (cytosol)
   Genes: SAG0329_RS113390

7. NAPRTase (NAPRT), EC 2.4.2.11
   H+ + Nicotinate + 5-Phospho-alpha-D-ribose 1-diphosphate → Nicotinate D-ribonucleotide + Diphosphate  (cytosol)
   Genes: SAG0329_RS115075 or WP_000276178.1

8. Nicotinate-Nucleotide Adenylyltransferase (NNATr), EC 2.7.7.1, 2.7.7.18
   ATP + H+ + Nicotinate D-ribonucleotide → Deamino-NAD+ + Diphosphate  (cytosol)
   Genes: 1154920.3.1486_4.peg

9. NAD synthase (nh3) (NADS1), EC 6.3.1.5, 6.3.5.1
   ATP + Deamino-NAD+ + Ammonium → AMP + H+ + NAD+ + Diphosphate  (cytosol)
   Genes: 1154920.3.1150.peg

10. NAD Synthase (Glutamine-Hydrolysing) (NADS2), EC 6.3.5.1
   ATP + Deamino-NAD+ + L-glutamine + H2O → AMP + L-glutamate + H+ + NAD+ + Diphosphate  (cytosol)
   Genes: WP_001042246.1

11. Nicotinate-nucleotide dimethylbenzimidazole phosphoribosyltransferase (NNDMBRT), EC 2.4.2.21
   5,6-Dimethylbenzimidazole + Nicotinate D-ribonucleotide → N1-(5-Phospho-alpha-D-ribosyl)-5,6-dimethylbenzimidazole + H+ + Nicotinate  (cytosol)

12. nucleotide phosphatase (NP1_r), EC 2.4.2.1
   H+ + Nicotinate + alpha-D-Ribose 1-phosphate ⇌ Nicotinate D-ribonucleoside + phosphate  (cytosol)
   Genes: (SAG0329_RS117300 or SAG0329_RS117310) or (WP_000022110.1 or WP_000173383.1)

13. Nicotinate D-Ribonucleotide Phosphohydrolase (NT5C), EC 3.1.3.-, 3.1.3.5
   H2O + Nicotinate D-ribonucleotide → Nicotinate D-ribonucleoside + phosphate  (cytosol)
   Genes: SAG0329_RS114290

14. NADH peroxidase (NPR)
   Hydrogen peroxide + H+ + NADH → 2 H2O + NAD+  (cytosol)
   Genes: (SAG0329_RS114985 or WP_000137255.1 or SAG0329_RS120290) or (WP_000137255.1 or SAG0329_RS120290 or SAG0329_RS114985)

Genes: SAG0329_RS119710, 1154920.3.1150.peg, WP_001042246.1, SAG0329_RS115075, WP_000276178.1, SAG0329_RS113450, SAG0329_RS120105, SAG0329_RS113390, 1154920.3.1486_4.peg, SAG0329_RS117300, SAG0329_RS117310, WP_000022110.1, WP_000173383.1, SAG0329_RS114985, WP_000137255.1, SAG0329_RS120290, SAG0329_RS114290